# Cardiolipin Biosynthesis CL(16:1(9Z)/16:1(9Z)/18:1(11Z)/22:1(13Z)) (SMP0098720, PW099743)

Organism: Drosophila melanogaster
Category: Metabolic

## Description
Cardiolipin (CL) is an important component of the inner mitochondrial membrane where it constitutes about 20% of the total lipid composition. It is essential for the optimal function of numerous enzymes that are involved in mitochondrial energy metabolism (Wikipedia). Cardiolipin biosynthesis occurs mainly in the mitochondria, but there also exists an alternative synthesis route for CDP-diacylglycerol that takes place in the endoplasmic reticulum. This second route may supplement this pathway. All membrane-localized enzymes are coloured dark green in the image. First, dihydroxyacetone phosphate (or glycerone phosphate) from glycolysis is used by the cytosolic enzyme glycerol-3-phosphate dehydrogenase [NAD(+)] to synthesize sn-glycerol 3-phosphate. Second, the mitochondrial outer membrane enzyme glycerol-3-phosphate acyltransferase esterifies an acyl-group to the sn-1 position of sn-glycerol 3-phosphate to form 1-acyl-sn-glycerol 3-phosphate (lysophosphatidic acid or LPA). Third, the enzyme 1-acyl-sn-glycerol-3-phosphate acyltransferase converts LPA into phosphatidic acid (PA or 1,2-diacyl-sn-glycerol 3-phosphate) by esterifying an acyl-group to the sn-2 position of the glycerol backbone. PA is then transferred to the inner mitochondrial membrane to continue cardiolipin synthesis. Fourth, magnesium-dependent phosphatidate cytidylyltransferase catalyzes the conversion of PA into CDP-diacylglycerol. Fifth, CDP-diacylglycerol--glycerol-3-phosphate 3-phosphatidyltransferase synthesizes phosphatidylglycerophosphate (PGP). Sixth, phosphatidylglycerophosphatase and protein-tyrosine phosphatase dephosphorylates PGP to form phosphatidylglycerol (PG). Last, cardiolipin synthase catalyzes the synthesis of cardiolipin by transferring a phosphatidyl group from a second CDP-diacylglycerol to PG. It requires a divalent metal cation cofactor.

## Steps
1. NADH + Dihydroxyacetone phosphate + Hydrogen Ion => NAD + Glycerol 3-phosphate; catalyst: Glycerol-3-phosphate dehydrogenase [NAD(+)], cytoplasmic (Gpdh)
2. Palmitoleyl-CoA + Glycerol 3-phosphate => Coenzyme A + LPA(16:1(9Z)/0:0); catalyst: BcDNA.GH07066 (mino)
3. LPA(16:1(9Z)/0:0) + Palmitoleyl-CoA => Coenzyme A + PA(16:1(9Z)/16:1(9Z)); catalyst: 1-acyl-sn-glycerol-3-phosphate acyltransferase (Agpat1)
4. Transport: PA(16:1(9Z)/16:1(9Z)) [Mitochondrial Outer Membrane] => PA(16:1(9Z)/16:1(9Z)) [Mitochondrial Inner Membrane]
5. Cytidine triphosphate + PA(16:1(9Z)/16:1(9Z)) => CDP-DG(16:1(9Z)/16:1(9Z)) + Pyrophosphate; catalyst: Phosphatidate cytidylyltransferase (CdsA-RA); EC 2.7.7.41
6. CDP-DG(16:1(9Z)/16:1(9Z)) + Glycerol 3-phosphate => Cytidine monophosphate + PGP(16:1(9Z)/16:1(9Z)); catalyst: CDP-diacylglycerol--glycerol-3-phosphate 3-phosphatidyltransferase (PL D); EC 2.7.8.5
7. PGP(16:1(9Z)/16:1(9Z)) + Water => PG(16:1(9Z)/16:1(9Z)) + Phosphate; catalyst: Phosphatidylglycerophosphatase and protein-tyrosine phosphatase 1 (PTPMT1)
8. CDP-DG(18:1(11Z)/22:1(13Z)) + PG(16:1(9Z)/16:1(9Z)) => Cytidine monophosphate + CL(16:1(9Z)/16:1(9Z)/18:1(11Z)/22:1(13Z)); catalyst: Probable cardiolipin synthase (CMP-forming) (CLS)

## Linked pathways
Glycolysis via Dihydroxyacetone phosphate

## Proteins
Phosphatidate cytidylyltransferase (CdsA-RA, B6IDT4); BcDNA.GH07066 (mino, Q9Y137); 1-acyl-sn-glycerol-3-phosphate acyltransferase (Agpat1, Q9VYJ4); Glycerol-3-phosphate dehydrogenase [NAD(+)], cytoplasmic (Gpdh, Q9VML0); CDP-diacylglycerol--glycerol-3-phosphate 3-phosphatidyltransferase (PL D, Q9VE36); Phosphatidylglycerophosphatase and protein-tyrosine phosphatase 1 (PTPMT1, Q9VCI6); Probable cardiolipin synthase (CMP-forming) (CLS, Q9VBN4)

## Metabolites
CDP-DG(16:1(9Z)/16:1(9Z)); CDP-DG(18:1(11Z)/22:1(13Z)); CL(16:1(9Z)/16:1(9Z)/18:1(11Z)/22:1(13Z)); Coenzyme A; Cytidine monophosphate; Cytidine triphosphate; Dihydroxyacetone phosphate; Glycerol 3-phosphate; Hydrogen Ion; LPA(16:1(9Z)/0:0); NAD; NADH; PA(16:1(9Z)/16:1(9Z)); PG(16:1(9Z)/16:1(9Z)); PGP(16:1(9Z)/16:1(9Z)); Palmitoleyl-CoA; Phosphate; Pyrophosphate; Water